cerevisiaeMod1 (notblank/Sacaromises-B-and-C), a genome-scale metabolic model of Saccharomyces cerevisiae S288C: subsystems with one or two reactions
The model file names no subsystems; reactions are grouped by the subsystem or pathway that their identifiers have in BiGG, VMH, KEGG or MetaCyc, so a group may be only a fragment of its pathway.

Propanoate metabolism
- 2 Hydroxybutyrate + NAD+ <=> 2-Oxobutanoate + H+ + NADH in the cytosol. 2 HydroxybutyrateNAD oxidoreductase (EC 1.1.1.27), no gene assigned.

Transport of unknown mechanism
- 4-Aminobenzoate [cytosol] <=> 4-Aminobenzoate [extracellular space]. 4 Aminobenzoate mitochondrial transport via diffusion, no gene assigned.

Lysine metabolism
- 2 Oxoadipate + L-Glutamate <=> L 2 Aminoadipate + 2-Oxoglutarate in the cytosol. 2 aminoadipate transaminase (EC 2.6.1.39), no gene assigned.

Fatty acid synthesis
- Acetyl-CoA + ATP + Bicarbonate <=> ADP + H+ + Malonyl CoA + Phosphate in the mitochondria. Acetyl Coa carboxylase  mitochondrial (EC 6.4.1.2), encoded by HFA1.

Aminosugars metabolism
- Acetyl-CoA + D-Glucosamine 6-phosphate <=> N-Acetyl-D-glucosamine 6-phosphate + CoA + H+ in the cytosol. N acetylglucosamine 6 phosphate synthase (EC 2.3.1.4), encoded by GNA1.
- N-Acetyl-D-glucosamine 6-phosphate <=> N-Acetyl-D-glucosamine 1-phosphate in the cytosol. Phosphoacetylglucosamine mutase (EC 5.4.2.3), encoded by PCM1.

IMP Biosynthesis
- 5-amino-1-(5-phospho-D-ribosyl)imidazole + CO2 <=> 5-amino-1-(5-phospho-D-ribosyl)imidazole-4-carboxylate + H+ in the cytosol. Phosphoribosylaminoimidazole carboxylase (EC 4.1.1.21), encoded by ADE2.

Arabinose Metabolism
- D Arabinose + NADP+ => D Arabinono 1 4 lactone + H+ + NADPH in the cytosol. D arabinose 1 dehydrogenase  NADP (EC 1.1.1.117), encoded by ARA1.
- D Arabinono 1 4 lactone + O2 <=> D erythro Ascorbate + Hydrogen peroxide in the cytosol. D arabinono 1 4 lactone oxidase (EC 1.1.3.37), encoded by ALO1.

Pentose and glucuronate interconversions
- L-Arabinose + H+ + NADPH => L Arabinitol + NADP+ in the cytosol. Arabinose reductase (EC 1.1.1.2, 1.1.1.21), encoded by GRE3.
- NAD+ + Xylitol => H+ + NADH + D-Xylulose in the cytosol. Xylitol dehydrogenase  D xyulose forming (EC 1.1.1.14, 1.1.1.9), encoded by XYL2.

Asparagine metabolism
- L-Asparagine + H2O => L-Aspartate + Ammonium in the extracellular space. L asparaginase  extracellular (EC 3.5.1.1, 3.5.1.38, 3.5.5.4), encoded by ASP3-4 or ASP3-3 or ASP3-2 or ASP3-1.

Biomass and maintenance functions
- ATP + H2O => ADP + H+ + Phosphate in the cytosol. ATP maintenance requirement (EC 3.6.1.15, 3.6.1.3, 3.6.1.5), no gene assigned.
- 1.1348 1 3 beta D Glucan + 0.4588 L-Alanine + 0.046 AMP + 0.1607 L-Arginine + 0.1017 L-Asparagine + 0.2975 L-Aspartate + 59.276 ATP + 0.0447 CMP + 0.0066 L-Cysteine + 0.0036 DAMP + 0.0024 DCMP + 0.0024 DGMP + 0.0036 DTMP + 0.0007 Ergosterol + 0.1054 L-Glutamine + 0.3018 L-Glutamate + 0.2904 Glycine + 0.5185 Glycogen + 0.046 GMP + 59.276 H2O + 0.0663 L-Histidine + 0.1927 L-Isoleucine + 0.2964 L-Leucine + 0.2862 L-Lysine + 0.8079 Mannan + 0.0507 L-Methionine + 6e-06 Phosphatidate yeast specific + 6e-05 Phosphatidylcholine yeast specific + 4.5e-05 Phosphatidylethanolamine yeast specific + 0.1339 L-Phenylalanine + 0.1647 L-Proline + 1.7e-05 Phosphatidylserine yeast specific + 5.3e-05 Phosphatidyl 1D myo inositol yeast specific + 0.00099 Riboflavin + 0.1854 L-Serine + 0.02 Sulfate + 0.1914 L-Threonine + 0.0234 Trehalose + 6.6e-05 Triglyceride yeast specific + 0.0284 L-Tryptophan + 0.102 L-Tyrosine + 0.0599 UMP + 0.2646 L-Valine + 0.0015 Zymosterol => 59.276 ADP + 58.7 H+ + 59.305 Phosphate in the cytosol. Biomass SC5 notrace, no gene assigned.

Biotin metabolism
- ATP + Biotin + H+ => Biotinyl 5 AMP + Diphosphate in the cytosol. Biotin acetyl CoA carboxylase ligase (EC 6.2.1.11, 6.3.4.10, 6.3.4.11), encoded by BPL1.

Butanoate metabolism
- R R 2 3 Butanediol + NAD+ <=> R Acetoin + H+ + NADH in the cytosol. R R  butanediol dehydrogenase (EC 1.1.1.4), encoded by BDH1.
- CO2 + H2O <=> H+ + Bicarbonate in the cytosol. HCO3 equilibration reaction (EC 4.2.1.1), no gene assigned.

Steroid biosynthesis
- Ergosta 5 7 22 24 28 tetraen 3beta ol + H+ + NADPH => Ergosterol + NADP+ in the endoplasmic reticulum. C s24 sterol reductase  endoplamic reticular (EC 1.3.1.71), encoded by ERG4.

ROS Detoxification
- 2 Hydrogen peroxide => 2 H2O + O2 in the cytosol. Catalase (EC 1.11.1.21, 1.11.1.6), encoded by CTT1.

Carnitine shuttle
- Acetyl-CoA + L-Carnitine <=> O Acetylcarnitine + CoA in the cytosol. Carnitine O acetyltransferase (EC 2.3.1.7), encoded by YAT1 or YAT2.

Nucleotide Metabolism
- ATP + Ammonium + UTP => ADP + CTP + 2 H+ + Phosphate in the cytosol. CTP synthase  NH3 (EC 6.3.4.2), encoded by URA7 or URA8.

Pyrimidine metabolism
- DCMP + H2O + H+ <=> DUMP + Ammonium in the cytosol. DCMP deaminase (EC 3.5.4.12), encoded by DCD1.

Methane metabolism
- Formate + NAD+ => CO2 + NADH in the cytosol. Formate dehydrogenase (EC 1.2.1.2), encoded by FDH1 or FDH2 or YPL276W.

Proline Metabolism
- L-Glutamate 5-semialdehyde <=> 1-Pyrroline-5-carboxylate + H2O + H+ in the mitochondria. L glutamate 5 semialdehyde dehydratase  reversible  mitochondrial, no gene assigned.
- L-Glutamate 5-semialdehyde + H2O + NADP+ => L-Glutamate + 2 H+ + NADPH in the mitochondria. D1 pyrroline 5 carboxylate dehydrogenase  mitochondrial (EC 1.5.1.12), encoded by PUT2.

Terpenoid backbone biosynthesis
- Geranylgeranyl diphosphate + Isopentenyl diphosphate => All trans Pentaprenyl diphosphate + Diphosphate in the cytosol. Geranylgeranyltranstransferase (EC 2.5.1.81), no gene assigned.

GlycolysisGluconeogenesis
- ATP + D-Glucose => ADP + Beta D glucose 6 phosphate + H+ in the cytosol. Glucokinase (EC 2.7.1.2), encoded by GLK1.
- Dihydrolipoamide + NAD+ => H+ + Lipoamide + NADH in the mitochondria. Glycine cleavage complex  lipoamide   mitochondrial (EC 1.8.1, 1.8.1.4), encoded by KGD1 and KGD2 and LPD1.

Glutathione metabolism
- 2 Reduced glutathione + Hydrogen peroxide <=> Oxidized glutathione + 2 H2O in the cytosol. Glutathione peridoxase (EC 1.11.1.9), encoded by GRX2 or GRX1 or GPX2 or HYR1 or GPX1.
- 2 Reduced glutathione + Hydrogen peroxide <=> Oxidized glutathione + 2 H2O in the mitochondria. Glutathione peroxidase  mitochondria (EC 1.11.1.9), encoded by GRX5.

--
- CO2 + H2O <=> H+ + Bicarbonate in the nucleus. HCO3 equilibrium reaction  nuclear (EC 4.2.1.1), no gene assigned.

C5-Branched dibasic acid metabolism
- ATP + CoA + Itaconate <=> ADP + Itaconyl CoA + Phosphate in the mitochondria. Itaconate  CoA ligase  ADP forming   mitochondrial (EC 6.2.1.5), encoded by LSC2 and LSC1.

Nicotinate and nicotinamide metabolism
- H+ + Nicotinate + 5-Phospho-alpha-D-ribose 1-diphosphate => Nicotinate D-ribonucleotide + Diphosphate in the cytosol. NAPRTase (rev) (EC 2.4.2.11), encoded by NPT1.

TCA cycle
- ATP + Bicarbonate + Pyruvate => ADP + H+ + Oxaloacetate + Phosphate in the cytosol. Pyruvate carboxylase (EC 6.4.1.1), encoded by PYC1 or PYC2.

Aromatic Compounds Degradation, Phenylacetyl CoA Catabolom
- H+ + Phenylpyruvate => CO2 + Phenylacetaldehyde in the cytosol. Phenylpyruvate decarboxylase (EC 4.1.1.-, 4.1.1.43), encoded by PDC1 or PDC5 or PDC6 or ARO10.

Vitamin B6 metabolism
- O2 + Pyridoxine <=> Hydrogen peroxide + Pyridoxal in the cytosol. Pyridoxine oxidase (EC 1.1.3.12, 1.4.3.5), encoded by PDX3.

Pyridoxine Metabolism
- 2 H2O + Ammonium + 0.5 O2 + Pyridoxal <=> 2 Hydrogen peroxide + Pyridoxamine in the cytosol. Pyridoxal oxidase (EC 1.4.3.5), encoded by PDX3.

D-Alanine metabolism
- H+ [cytosol] + Pyruvate [cytosol] <=> H+ [peroxisome/glyoxysome] + Pyruvate [peroxisome/glyoxysome]. Pyruvate peroxisomal transport via proton symport, no gene assigned.

Cofactor and Prosthetic Group Metabolism
- Hydrogen peroxide + Reduced thioredoxin => 2 H2O + Oxidized thioredoxin in the cytosol. Hydrogen peroxide reductase (thioredoxin) (EC 1.11.1.15, 1.11.1.16), encoded by (TRX1 and TSA2) or (TRX2 and TSA2).

Xylose Metabolism
- H+ + NADPH + D-Xylose => NADP+ + Xylitol in the cytosol. Xylose reductase (EC 1.1.1.21, 1.1.1.307), encoded by GRE3.